AGORA2 Prevotella veroralis DSM 19559: Pyrimidine catabolism
Organism: Prevotella veroralis DSM 19559
13 reactions and 12 genes.
Reactions are grouped by the subsystem they have in other AGORA2 strains.

1. dCMP deaminase irreversible (DCMPDAi)
   dCMP + H2O + H+ -> dUMP + Ammonium  (cytoplasm)
   Genes: g.29670.CDS.694

2. 5-Nucleotidase (dUMP) (NTD1), EC 3.1.3.5, 3.1.3.89
   dUMP + H2O -> Deoxyuridine + phosphate  (cytoplasm)
   Genes: g.29670.CDS.1956 or g.29670.CDS.995 or g.29670.CDS.1112 or g.29670.CDS.1868

3. dCTP aminohydrolase (dUMP-forming) (DCTPAH)
   dCTP + 2 H2O -> dUMP + Ammonium + Diphosphate  (cytoplasm)
   Genes: g.29670.CDS.1761

4. NAD dependent dihydoorotic acid dehydrogenase (DHORDnad)
   (S)-dihydroorotate + NAD+ -> H+ + NADH + Orotate  (cytoplasm)
   Genes: 1122993.3.671_11.peg or 1122993.3.672_10.peg

5. Dihydropyrimidinase (5, 6-Dihydrouracil) (DHPM1), EC 3.5.2.2
   5,6-dihydrouracil + H2O -> N-carbamoyl-beta-alaninate + H+  (cytoplasm)
   Genes: g.29670.CDS.2178

6. Dihydropyrimidinase (Dihydrothymine) (DHPM2), EC 3.5.2.2
   5,6-dihydrothymine + H2O -> 3-Ureidoisobutyrate + H+  (cytoplasm)
   Genes: g.29670.CDS.2178

7. DUTP Diphosphatase (DUTPDP), EC 3.6.1.-, 3.6.1.23, 3.6.1.9
   dUTP + H2O -> dUMP + H+ + Diphosphate  (cytoplasm)
   Genes: g.29670.CDS.294 or g.29670.CDS.1538

8. 5-Nucleotidase (UMP) (NTD2), EC 3.1.3.5
   H2O + UMP -> phosphate + Uridine  (cytoplasm)
   Genes: g.29670.CDS.995 or g.29670.CDS.1956 or g.29670.CDS.1112

9. 5-Nucleotidase (dCMP) (NTD3), EC 3.1.3.5, 3.1.3.89
   dCMP + H2O -> Deoxycytidine + phosphate  (cytoplasm)
   Genes: g.29670.CDS.1956 or g.29670.CDS.995 or g.29670.CDS.1112

10. Deoxycytidine Deaminase (DCYTD), EC 3.5.4.5
   Deoxycytidine + H2O + H+ -> Deoxyuridine + Ammonium  (cytoplasm)
   Genes: g.29670.CDS.1761 or g.29670.CDS.2122

11. 5-Nucleotidase (CMP) (NTD4), EC 3.1.3.5, 3.1.3.91
   CMP + H2O -> Cytidine + phosphate  (cytoplasm)
   Genes: g.29670.CDS.1956 or g.29670.CDS.995 or g.29670.CDS.1112

12. Cytidine Deaminase (CYTD), EC 3.5.4.5
   Cytidine + H2O + H+ -> Ammonium + Uridine  (cytoplasm)
   Genes: g.29670.CDS.1761 or g.29670.CDS.2122

13. 5-Nucleotidase (dTMP) (NTD5), EC 3.1.3.35, 3.1.3.5, 3.1.3.89
   dTMP + H2O -> phosphate + Thymidine  (cytoplasm)
   Genes: g.29670.CDS.1112 or g.29670.CDS.1956 or g.29670.CDS.995

Genes: g.29670.CDS.1761, g.29670.CDS.2122, g.29670.CDS.694, 1122993.3.671_11.peg, 1122993.3.672_10.peg, g.29670.CDS.2178, g.29670.CDS.294, g.29670.CDS.1538, g.29670.CDS.1956, g.29670.CDS.995, g.29670.CDS.1112, g.29670.CDS.1868